AGORA2 Escherichia coli KTE33: Transport, periplasmatic (part 3 of 5)
Organism: Escherichia coli KTE33
1143 reactions.

450. Deoxyribose transport via ABC system, periplasmatic
   ATP [cytosol] + 2-deoxy-D-ribose [periplasm] + H2O [cytosol] → ADP [cytosol] + 2-deoxy-D-ribose [cytosol] + H+ [cytosol] + phosphate [cytosol]

451. Deoxyuridine diffusion extracellular to periplasm
   Deoxyuridine [extracellular space] ⇌ Deoxyuridine [periplasm]

452. deoxyuridine transport in via proton symport, periplasmatic
   Deoxyuridine [periplasm] + H+ [periplasm] → Deoxyuridine [cytosol] + H+ [cytosol]

453. Dextrorphan O-Glucuronide diffusion extracellular to periplasm
   Dextrorphan O-Glucuronide [extracellular space] ⇌ Dextrorphan O-Glucuronide [periplasm]

454. Glucuronate transport in via proton symport Dextrorphan O-Glucuronide, periplasmatic
   Dextrorphan O-Glucuronide [periplasm] + H+ [periplasm] → Dextrorphan O-Glucuronide [cytosol] + H+ [cytosol]

455. beta-glucuronidase reaction product export Dextrorphan, periplasmatic
   Dextrorphan [cytosol] → Dextrorphan [periplasm]

456. Dextrorphan diffusion extracellular to periplasm
   Dextrorphan [extracellular space] ⇌ Dextrorphan [periplasm]

457. Efavirenz Glucuronide diffusion extracellular to periplasm
   Efavirenz Glucuronide [extracellular space] ⇌ Efavirenz Glucuronide [periplasm]

458. Glucuronate transport in via proton symport Efavirenz Glucuronide, periplasmatic
   Efavirenz Glucuronide [periplasm] + H+ [periplasm] → Efavirenz Glucuronide [cytosol] + H+ [cytosol]

459. beta-glucuronidase reaction product export Efavirenz, periplasmatic
   Efavirenz [cytosol] → Efavirenz [periplasm]

460. Efavirenz diffusion extracellular to periplasm
   Efavirenz [extracellular space] ⇌ Efavirenz [periplasm]

461. Eltrombopag Glucuronide (M2) diffusion extracellular to periplasm
   Eltrombopag Glucuronide (M2) [extracellular space] ⇌ Eltrombopag Glucuronide (M2) [periplasm]

462. Glucuronate transport in via proton symport Eltrombopag Glucuronide (M2), periplasmatic
   Eltrombopag Glucuronide (M2) [periplasm] + H+ [periplasm] → Eltrombopag Glucuronide (M2) [cytosol] + H+ [cytosol]

463. Eltrombopag M3 (Glucuronide Conjugate) diffusion extracellular to periplasm
   Eltrombopag M3 (Glucuronide Conjugate) [extracellular space] ⇌ Eltrombopag M3 (Glucuronide Conjugate) [periplasm]

464. Glucuronate transport in via proton symport Eltrombopag M3 (Glucuronide Conjugate), periplasmatic
   Eltrombopag M3 (Glucuronide Conjugate) [periplasm] + H+ [periplasm] → Eltrombopag M3 (Glucuronide Conjugate) [cytosol] + H+ [cytosol]

465. Eltrombopag M4 (Glucuronide Conjugate) diffusion extracellular to periplasm
   Eltrombopag M4 (Glucuronide Conjugate) [extracellular space] ⇌ Eltrombopag M4 (Glucuronide Conjugate) [periplasm]

466. Glucuronate transport in via proton symport Eltrombopag M4 (Glucuronide Conjugate), periplasmatic
   Eltrombopag M4 (Glucuronide Conjugate) [periplasm] + H+ [periplasm] → Eltrombopag M4 (Glucuronide Conjugate) [cytosol] + H+ [cytosol]

467. beta-glucuronidase reaction product export Eltrombopag, periplasmatic
   Eltrombopag [cytosol] → Eltrombopag [periplasm]

468. Eltrombopag diffusion extracellular to periplasm
   Eltrombopag [extracellular space] ⇌ Eltrombopag [periplasm]

469. 17beta-estradiol 3-glucosiduronic acid diffusion extracellular to periplasm
   17beta-estradiol 3-glucosiduronic acid [extracellular space] ⇌ 17beta-estradiol 3-glucosiduronic acid [periplasm]

470. Glucuronate transport in via proton symport estradiol-17-glucuronide, periplasmatic
   17beta-estradiol 3-glucosiduronic acid [periplasm] + H+ [periplasm] → 17beta-estradiol 3-glucosiduronic acid [cytosol] + H+ [cytosol]

471. beta-glucuronidase reaction product export estradiol, periplasmatic
   Estradiol c [cytosol] → Estradiol c [periplasm]

472. estradiol diffusion extracellular to periplasm
   Estradiol c [extracellular space] ⇌ Estradiol c [periplasm]

473. 16-Glucuronide-estriol diffusion extracellular to periplasm
   16-Glucuronide-estriol [extracellular space] ⇌ 16-Glucuronide-estriol [periplasm]

474. Glucuronate transport in via proton symport estriol-16-glucuronide, periplasmatic
   16-Glucuronide-estriol [periplasm] + H+ [periplasm] → 16-Glucuronide-estriol [cytosol] + H+ [cytosol]

475. beta-glucuronidase reaction product export estriol, periplasmatic
   Estriol c [cytosol] → Estriol c [periplasm]

476. estriol diffusion extracellular to periplasm
   Estriol c [extracellular space] ⇌ Estriol c [periplasm]

477. estrone 3-glucosiduronic acid diffusion extracellular to periplasm
   estrone 3-glucosiduronic acid [extracellular space] ⇌ estrone 3-glucosiduronic acid [periplasm]

478. Glucuronate transport in via proton symport Estrone-3-glucuronide, periplasmatic
   estrone 3-glucosiduronic acid [periplasm] + H+ [periplasm] → estrone 3-glucosiduronic acid [cytosol] + H+ [cytosol]

479. estrone diffusion extracellular to periplasm
   Estrone cytosol [extracellular space] ⇌ Estrone cytosol [periplasm]

480. beta-glucuronidase reaction product export estrone, periplasmatic
   Estrone cytosol [cytosol] → Estrone cytosol [periplasm]

481. etha[c] diffusion extracellular to periplasm
   Ethanolamine [extracellular space] ⇌ Ethanolamine [periplasm]

482. Ethanolamine transport in via proton symport, periplasmatic
   Ethanolamine [periplasm] + H+ [periplasm] → Ethanolamine [cytosol] + H+ [cytosol]

483. ethanesulfonate diffusion extracellular to periplasm
   ethanesulfonate [extracellular space] ⇌ ethanesulfonate [periplasm]

484. ethanesulfonate transport via ABC system, periplasmatic
   ATP [cytosol] + ethanesulfonate [periplasm] + H2O [cytosol] → ADP [cytosol] + ethanesulfonate [cytosol] + H+ [cytosol] + phosphate [cytosol]

485. ethanol diffusion extracellular to periplasm
   Ethanol [extracellular space] ⇌ Ethanol [periplasm]

486. ethanol reversible transport via proton symport, periplasmatic
   Ethanol [periplasm] + H+ [periplasm] ⇌ Ethanol [cytosol] + H+ [cytosol]

487. Ezetimibe Glucuronide diffusion extracellular to periplasm
   Ezetimibe Glucuronide [extracellular space] ⇌ Ezetimibe Glucuronide [periplasm]

488. Glucuronate transport in via proton symport Ezetimibe Glucuronide, periplasmatic
   Ezetimibe Glucuronide [periplasm] + H+ [periplasm] → Ezetimibe Glucuronide [cytosol] + H+ [cytosol]

489. beta-glucuronidase reaction product export Ezetimibe, periplasmatic
   Ezetimibe [cytosol] → Ezetimibe [periplasm]

490. Ezetimibe diffusion extracellular to periplasm
   Ezetimibe [extracellular space] ⇌ Ezetimibe [periplasm]

491. formaldehyde diffusion extracellular to periplasm
   formaldehyde [extracellular space] ⇌ formaldehyde [periplasm]

492. Free Diffusion, periplasmatic
   formaldehyde [periplasm] ⇌ formaldehyde [cytosol]

493. 5-Fluorocytosine diffusion extracellular to periplasm
   5-Fluorocytosine [extracellular space] ⇌ 5-Fluorocytosine [periplasm]

494. 5-fluorocytosine transport via Faciliated Diffusion, periplasmatic
   5-Fluorocytosine [periplasm] ⇌ 5-Fluorocytosine [cytosol]

495. Fe2+ diffusion extracellular to periplasm
   Fe2+ [extracellular space] ⇌ Fe2+ [periplasm]

496. iron (II) transport via ABC system, periplasmatic
   ATP [cytosol] + Fe2+ [periplasm] + H2O [cytosol] → ADP [cytosol] + Fe2+ [cytosol] + H+ [cytosol] + phosphate [cytosol]

497. Fe3+ diffusion extracellular to periplasm
   Fe3+ [extracellular space] ⇌ Fe3+ [periplasm]

498. iron (III) transport via ABC system, periplasmatic, EC 3.6.3.30
   ATP [cytosol] + Fe3+ [periplasm] + H2O [cytosol] → ADP [cytosol] + Fe3+ [cytosol] + H+ [cytosol] + phosphate [cytosol]

499. iron III transport, periplasmatic
   Fe3+ [periplasm] → Fe3+ [cytosol]

500. Ferrichrome diffusion extracellular to periplasm
   Ferrichrome [extracellular space] ⇌ Ferrichrome [periplasm]

501. Ferrichrome transport via ABC module, periplasmatic, EC 3.6.3.34
   ATP [cytosol] + Ferrichrome [periplasm] + H2O [cytosol] → ADP [cytosol] + Ferrichrome [cytosol] + H+ [cytosol] + phosphate [cytosol]

502. Folate secretion, periplasmatic
   Folate [cytosol] → Folate [periplasm]

503. Folate diffusion extracellular to periplasm
   Folate [extracellular space] ⇌ Folate [periplasm]

504. Formate diffusion extracellular to periplasm
   Formate [extracellular space] ⇌ Formate [periplasm]

505. formate transport via diffusion, periplasmatic
   Formate [periplasm] ⇌ Formate [cytosol]

506. D-Fructuronate diffusion extracellular to periplasm
   D-Fructuronate [extracellular space] ⇌ D-Fructuronate [periplasm]

507. D-fructuronate transport via proton symport, reversible, periplasmatic
   D-Fructuronate [periplasm] + H+ [periplasm] ⇌ D-Fructuronate [cytosol] + H+ [cytosol]

508. D-Fructose diffusion extracellular to periplasm
   D-Fructose [extracellular space] ⇌ D-Fructose [periplasm]

509. D-fructose transport via PEP:Pyr PTS, periplasmatic
   D-Fructose [periplasm] + Phosphoenolpyruvate [cytosol] → D-Fructose 1-phosphate [cytosol] + Pyruvate [cytosol]

510. L-Fucose 1-phosphate diffusion extracellular to periplasm
   L-Fucose 1-phosphate [extracellular space] ⇌ L-Fucose 1-phosphate [periplasm]

511. Fucose 1-phosphate transport via phosphate antiport, periplasmatic
   L-Fucose 1-phosphate [periplasm] + 2 phosphate [cytosol] ⇌ L-Fucose 1-phosphate [cytosol] + 2 phosphate [periplasm]

512. Fumarate diffusion extracellular to periplasm
   Fumarate [extracellular space] ⇌ Fumarate [periplasm]

513. Fumarate transport via proton symport (2 H), periplasmatic
   Fumarate [periplasm] + 2 H+ [periplasm] → Fumarate [cytosol] + 2 H+ [cytosol]

514. Fumarate transport via diffusion, periplasmatic
   Fumarate [cytosol] ⇌ Fumarate [periplasm]

515. fumarate irreversible transport via symport, periplasmatic
   Fumarate [periplasm] + H+ [periplasm] → Fumarate [cytosol] + H+ [cytosol]

516. fluvstatin-glucuronide diffusion extracellular to periplasm
   fluvstatin-glucuronide [extracellular space] ⇌ fluvstatin-glucuronide [periplasm]

517. Glucuronate transport in via proton symport fluvstatin-glucuronide, periplasmatic
   fluvstatin-glucuronide [periplasm] + H+ [periplasm] → fluvstatin-glucuronide [cytosol] + H+ [cytosol]

518. des-isopropyl-dihydro-fluvastatin-tetranor-glucuronide diffusion extracellular to periplasm
   des-isopropyl-dihydro-fluvastatin-tetranor-glucuronide [extracellular space] ⇌ des-isopropyl-dihydro-fluvastatin-tetranor-glucuronide [periplasm]

519. Glucuronate transport in via proton symport des-isopropyl-dihydro-fluvastatin-tetranor-glucuronide, periplasmatic
   des-isopropyl-dihydro-fluvastatin-tetranor-glucuronide [periplasm] + H+ [periplasm] → des-isopropyl-dihydro-fluvastatin-tetranor-glucuronide [cytosol] + H+ [cytosol]

520. beta-glucuronidase reaction product export des-isopropyl-dihydro-fluvastatin-tetranor, periplasmatic
   des-isopropyl-dihydro-fluvastatin-tetranor [cytosol] → des-isopropyl-dihydro-fluvastatin-tetranor [periplasm]

521. des-isopropyl-dihydro-fluvastatin-tetranor diffusion extracellular to periplasm
   des-isopropyl-dihydro-fluvastatin-tetranor [extracellular space] ⇌ des-isopropyl-dihydro-fluvastatin-tetranor [periplasm]

522. beta-glucuronidase reaction product export fluvastatin, periplasmatic
   fluvastatin [cytosol] → fluvastatin [periplasm]

523. fluvastatin diffusion extracellular to periplasm
   fluvastatin [extracellular space] ⇌ fluvastatin [periplasm]

524. D-Glucose 6-phosphate diffusion extracellular to periplasm
   D-Glucose 6-phosphate [extracellular space] ⇌ D-Glucose 6-phosphate [periplasm]

525. Glucose-6-phosphate transport via phosphate antiport, periplasmatic
   D-Glucose 6-phosphate [periplasm] + 2 phosphate [cytosol] → D-Glucose 6-phosphate [cytosol] + 2 phosphate [periplasm]

526. D-Galactonate diffusion extracellular to periplasm
   D-Galactonate [extracellular space] ⇌ D-Galactonate [periplasm]

527. D-galactonate transport via proton symport, reversible, periplasmatic
   D-Galactonate [periplasm] + H+ [periplasm] ⇌ D-Galactonate [cytosol] + H+ [cytosol]

528. D-Galactarate diffusion extracellular to periplasm
   D-Galactarate [extracellular space] ⇌ D-Galactarate [periplasm]

529. galactarate transport in via proton symport, periplasmatic
   D-Galactarate [periplasm] + H+ [periplasm] ⇌ D-Galactarate [cytosol] + H+ [cytosol]

530. galactitol diffusion extracellular to periplasm
   galactitol [extracellular space] ⇌ galactitol [periplasm]

531. Galactitol transport via PEP:Pyr PTS, periplasmatic
   galactitol [periplasm] + Phosphoenolpyruvate [cytosol] → Galactitol 1-phosphate [cytosol] + Pyruvate [cytosol]

532. galacturonate transport in via proton symport, periplasmatic
   D-Galacturonate [cytosol] + H+ [cytosol] ⇌ D-Galacturonate [periplasm] + H+ [periplasm]

533. D-Galacturonate diffusion extracellular to periplasm
   D-Galacturonate [extracellular space] ⇌ D-Galacturonate [periplasm]

534. D-Galactose diffusion extracellular to periplasm
   D-Galactose [extracellular space] ⇌ D-Galactose [periplasm]

535. D-galactose transport via ABC system, periplasmatic, EC 3.6.3.17
   ATP [cytosol] + D-Galactose [periplasm] + H2O [cytosol] → ADP [cytosol] + D-Galactose [cytosol] + H+ [cytosol] + phosphate [cytosol]

536. Galactose Transport (Uniport), periplasmatic
   D-Galactose [periplasm] ⇌ D-Galactose [cytosol]

537. D-Galactose Transport via Proton Symport, periplasmatic
   D-Galactose [periplasm] + 2 H+ [periplasm] → D-Galactose [cytosol] + 2 H+ [cytosol]

538. D-Glucosamine diffusion extracellular to periplasm
   D-Glucosamine [extracellular space] ⇌ D-Glucosamine [periplasm]

539. D-glucosamine transport via PEP:Pyr PTS, periplasmatic
   D-Glucosamine [periplasm] + Phosphoenolpyruvate [cytosol] → D-Glucosamine 6-phosphate [cytosol] + Pyruvate [cytosol]

540. gamma-butyrobetaine transport, periplasmatic
   gamma-butyrobetaine [cytosol] → gamma-butyrobetaine [periplasm]

541. Glycocholate diffusion extracellular to periplasm
   glycocholate [extracellular space] ⇌ glycocholate [periplasm]

542. glucuronide-conjugate of 3-methoxy-acetaminophen diffusion extracellular to periplasm
   glucuronide-conjugate of 3-methoxy-acetaminophen [extracellular space] ⇌ glucuronide-conjugate of 3-methoxy-acetaminophen [periplasm]

543. Glucuronate transport in via proton symport glucuronide-conjugate of 3-methoxy-acetaminophen, periplasmatic
   glucuronide-conjugate of 3-methoxy-acetaminophen [periplasm] + H+ [periplasm] → glucuronide-conjugate of 3-methoxy-acetaminophen [cytosol] + H+ [cytosol]

544. D-gluconate diffusion extracellular to periplasm
   D-gluconate [extracellular space] ⇌ D-gluconate [periplasm]

545. D-gluconate transport via proton symport, reversible, periplasmatic
   D-gluconate [periplasm] + H+ [periplasm] ⇌ D-gluconate [cytosol] + H+ [cytosol]

546. D-glucarate(2-) diffusion extracellular to periplasm
   D-glucarate(2-) [extracellular space] ⇌ D-glucarate(2-) [periplasm]

547. glucarate transport in via proton symport, periplasmatic
   D-glucarate(2-) [periplasm] + H+ [periplasm] ⇌ D-glucarate(2-) [cytosol] + H+ [cytosol]

548. D-glucuronate diffusion extracellular to periplasm
   D-glucuronate [extracellular space] ⇌ D-glucuronate [periplasm]

549. glucuronate transport in via proton symport, periplasmatic
   D-glucuronate [periplasm] + H+ [periplasm] ⇌ D-glucuronate [cytosol] + H+ [cytosol]

550. D-glucose diffusion extracellular to periplasm
   D-glucose [extracellular space] ⇌ D-glucose [periplasm]

551. D-glucose transport via ABC system, periplasmatic, EC 3.6.3.17
   ATP [cytosol] + D-glucose [periplasm] + H2O [cytosol] → ADP [cytosol] + D-glucose [cytosol] + H+ [cytosol] + phosphate [cytosol]

552. D-glucose transport via PEP:Pyr PTS, periplasmatic
   D-glucose [periplasm] + Phosphoenolpyruvate [cytosol] → D-Glucose 6-phosphate [cytosol] + Pyruvate [cytosol]

553. L-glutamine diffusion extracellular to periplasm
   L-glutamine [extracellular space] ⇌ L-glutamine [periplasm]

554. L-glutamine transport via ABC system, periplasmatic, EC 3.6.3.21
   ATP [cytosol] + L-glutamine [periplasm] + H2O [cytosol] → ADP [cytosol] + L-glutamine [cytosol] + H+ [cytosol] + phosphate [cytosol]

555. L-glutamine reversible transport via proton symport, periplasmatic
   L-glutamine [periplasm] + H+ [periplasm] ⇌ L-glutamine [cytosol] + H+ [cytosol]

556. Galantamine Glucuronide diffusion extracellular to periplasm
   Galantamine Glucuronide [extracellular space] ⇌ Galantamine Glucuronide [periplasm]

557. Glucuronate transport in via proton symport Galantamine Glucuronide, periplasmatic
   Galantamine Glucuronide [periplasm] + H+ [periplasm] → Galantamine Glucuronide [cytosol] + H+ [cytosol]

558. beta-glucuronidase reaction product export Galantamine, periplasmatic
   Galantamine [cytosol] → Galantamine [periplasm]

559. Galantamine diffusion extracellular to periplasm
   Galantamine [extracellular space] ⇌ Galantamine [periplasm]

560. L-glutamate diffusion extracellular to periplasm
   L-glutamate [extracellular space] ⇌ L-glutamate [periplasm]

561. L-glutamate transport via ABC system, periplasmatic, EC 3.6.3.21
   ATP [cytosol] + L-glutamate [periplasm] + H2O [cytosol] → ADP [cytosol] + L-glutamate [cytosol] + H+ [cytosol] + phosphate [cytosol]

562. L-glutamate transport in via proton symport, periplasmatic
   L-glutamate [periplasm] + H+ [periplasm] → L-glutamate [cytosol] + H+ [cytosol]

563. Major Facilitator (Mfs) Tcdb:2.A.18.6.3, periplasmatic
   L-glutamate [periplasm] + Sodium [periplasm] → L-glutamate [cytosol] + Sodium [cytosol]

564. Glycyl-L-asparagine diffusion extracellular to periplasm
   Glycyl-L-asparagine [extracellular space] ⇌ Glycyl-L-asparagine [periplasm]

565. Glycyl-L-asparagine transport via ABC system, periplasmatic
   ATP [cytosol] + Glycyl-L-asparagine [periplasm] + H2O [cytosol] → ADP [cytosol] + Glycyl-L-asparagine [cytosol] + H+ [cytosol] + phosphate [cytosol]

566. Glycyl-L-aspartate diffusion extracellular to periplasm
   Glycyl-L-aspartate [extracellular space] ⇌ Glycyl-L-aspartate [periplasm]

567. Glycyl-L-aspartate transport via ABC system, periplasmatic
   ATP [cytosol] + Glycyl-L-aspartate [periplasm] + H2O [cytosol] → ADP [cytosol] + Glycyl-L-aspartate [cytosol] + H+ [cytosol] + phosphate [cytosol]

568. glycine betaine diffusion extracellular to periplasm
   glycine betaine [extracellular space] ⇌ glycine betaine [periplasm]

569. Glycine betaine transport via ABC system, periplasmatic
   ATP [cytosol] + glycine betaine [periplasm] + H2O [cytosol] → ADP [cytosol] + glycine betaine [cytosol] + H+ [cytosol] + phosphate [cytosol]

570. Glycine betaine transport via proton symport, reversible, periplasmatic
   glycine betaine [periplasm] + H+ [periplasm] ⇌ glycine betaine [cytosol] + H+ [cytosol]

571. Glycerol 3-phosphate diffusion extracellular to periplasm
   Glycerol 3-phosphate [extracellular space] ⇌ Glycerol 3-phosphate [periplasm]

572. sn-Glycerol 3-phosphate transport via ABC system, periplasmatic, EC 3.6.3.20
   ATP [cytosol] + Glycerol 3-phosphate [periplasm] + H2O [cytosol] → ADP [cytosol] + Glycerol 3-phosphate [cytosol] + H+ [cytosol] + phosphate [cytosol]

573. glycerol-3-phosphate transport in via proton symport irreversible, periplasmatic
   Glycerol 3-phosphate [periplasm] + H+ [periplasm] → Glycerol 3-phosphate [cytosol] + H+ [cytosol]

574. glycolate diffusion extracellular to periplasm
   glycolate [extracellular space] ⇌ glycolate [periplasm]

575. glycolate transport via proton symport, reversible, periplasmatic
   glycolate [periplasm] + H+ [periplasm] ⇌ glycolate [cytosol] + H+ [cytosol]

576. Gly-Cys diffusion extracellular to periplasm
   Gly-Cys [extracellular space] ⇌ Gly-Cys [periplasm]

577. Gly-Cys ABC transporter, periplasmatic
   ATP [cytosol] + Gly-Cys [periplasm] + H2O [cytosol] → ADP [cytosol] + Gly-Cys [cytosol] + H+ [cytosol] + phosphate [cytosol]

578. Glycerol diffusion extracellular to periplasm
   Glycerol [extracellular space] ⇌ Glycerol [periplasm]

579. Glycerol Transport via Channel, periplasmatic
   Glycerol [cytosol] ⇌ Glycerol [periplasm]

580. Glycyl-L-glutamine diffusion extracellular to periplasm
   Glycyl-L-glutamine [extracellular space] ⇌ Glycyl-L-glutamine [periplasm]

581. Glycyl-L-glutamine transport via ABC system, periplasmatic
   ATP [cytosol] + Glycyl-L-glutamine [periplasm] + H2O [cytosol] → ADP [cytosol] + Glycyl-L-glutamine [cytosol] + H+ [cytosol] + phosphate [cytosol]

582. Glycyl-L-glutamate diffusion extracellular to periplasm
   Glycyl-L-glutamate [extracellular space] ⇌ Glycyl-L-glutamate [periplasm]

583. Glycyl-L-glutamate transport via ABC system, periplasmatic
   ATP [cytosol] + Glycyl-L-glutamate [periplasm] + H2O [cytosol] → ADP [cytosol] + Glycyl-L-glutamate [cytosol] + H+ [cytosol] + phosphate [cytosol]

584. Glycylleucine diffusion extracellular to periplasm
   Glycylleucine [extracellular space] ⇌ Glycylleucine [periplasm]

585. Transport of Glycylleucine by the Apical Pept1 Amino Acid Transporters, periplasmatic
   Glycylleucine [periplasm] + H+ [periplasm] → Glycylleucine [cytosol] + H+ [cytosol]

586. Glycyl-L-methionine diffusion extracellular to periplasm
   Glycyl-L-methionine [extracellular space] ⇌ Glycyl-L-methionine [periplasm]

587. Glycyl-L-methionine transport via ABC system, periplasmatic
   ATP [cytosol] + Glycyl-L-methionine [periplasm] + H2O [cytosol] → ADP [cytosol] + Glycyl-L-methionine [cytosol] + H+ [cytosol] + phosphate [cytosol]

588. Glycylphenylalanine diffusion extracellular to periplasm
   Glycylphenylalanine [extracellular space] ⇌ Glycylphenylalanine [periplasm]

589. Glycyl-L-phenylalanine transport via ABC system, periplasmatic
   ATP [cytosol] + Glycylphenylalanine [periplasm] + H2O [cytosol] → ADP [cytosol] + Glycylphenylalanine [cytosol] + H+ [cytosol] + phosphate [cytosol]

590. Glycylproline diffusion extracellular to periplasm
   Glycylproline [extracellular space] ⇌ Glycylproline [periplasm]

591. Glycyl-L-proline transport via ABC system, periplasmatic
   ATP [cytosol] + Glycylproline [periplasm] + H2O [cytosol] → ADP [cytosol] + Glycylproline [cytosol] + H+ [cytosol] + phosphate [cytosol]

592. Glycyl-L-tyrosine diffusion extracellular to periplasm
   Glycyl-L-tyrosine [extracellular space] ⇌ Glycyl-L-tyrosine [periplasm]

593. Glycyl-L-tyrosine transport via ABC system, periplasmatic
   ATP [cytosol] + Glycyl-L-tyrosine [periplasm] + H2O [cytosol] → ADP [cytosol] + Glycyl-L-tyrosine [cytosol] + H+ [cytosol] + phosphate [cytosol]

594. Glycine diffusion extracellular to periplasm
   Glycine [extracellular space] ⇌ Glycine [periplasm]

595. Glycine Reversible Transport via Proton Symport, periplasmatic
   Glycine [periplasm] + H+ [periplasm] ⇌ Glycine [cytosol] + H+ [cytosol]

596. Gemfibrozil 1-O-Beta-Glucuronide diffusion extracellular to periplasm
   Gemfibrozil 1-O-Beta-Glucuronide [extracellular space] ⇌ Gemfibrozil 1-O-Beta-Glucuronide [periplasm]

597. Glucuronate transport in via proton symport Gemfibrozil 1-O-Beta-Glucuronide, periplasmatic
   Gemfibrozil 1-O-Beta-Glucuronide [periplasm] + H+ [periplasm] → Gemfibrozil 1-O-Beta-Glucuronide [cytosol] + H+ [cytosol]

598. M3 Glucuronide diffusion extracellular to periplasm
   M3 Glucuronide [extracellular space] ⇌ M3 Glucuronide [periplasm]

599. Glucuronate transport in via proton symport M3 Glucuronide, periplasmatic
   M3 Glucuronide [periplasm] + H+ [periplasm] → M3 Glucuronide [cytosol] + H+ [cytosol]

600. beta-glucuronidase reaction product export Gemfibrozil M3 (Benzoic Acid Metabolite), periplasmatic
   Gemfibrozil M3 (Benzoic Acid Metabolite) [cytosol] → Gemfibrozil M3 (Benzoic Acid Metabolite) [periplasm]

601. Gemfibrozil M3 (Benzoic Acid Metabolite) diffusion extracellular to periplasm
   Gemfibrozil M3 (Benzoic Acid Metabolite) [extracellular space] ⇌ Gemfibrozil M3 (Benzoic Acid Metabolite) [periplasm]

602. M2 Glucuronide diffusion extracellular to periplasm
   M2 Glucuronide [extracellular space] ⇌ M2 Glucuronide [periplasm]

603. Glucuronate transport in via proton symport M2 Glucuronide, periplasmatic
   M2 Glucuronide [periplasm] + H+ [periplasm] → M2 Glucuronide [cytosol] + H+ [cytosol]

604. beta-glucuronidase reaction product export Gemfibrozil M2 (Benzyl Alcohol Metabolite), periplasmatic
   Gemfibrozil M2 (Benzyl Alcohol Metabolite) [cytosol] → Gemfibrozil M2 (Benzyl Alcohol Metabolite) [periplasm]

605. Gemfibrozil M2 (Benzyl Alcohol Metabolite) diffusion extracellular to periplasm
   Gemfibrozil M2 (Benzyl Alcohol Metabolite) [extracellular space] ⇌ Gemfibrozil M2 (Benzyl Alcohol Metabolite) [periplasm]

606. M1 Glucuronide diffusion extracellular to periplasm
   M1 Glucuronide [extracellular space] ⇌ M1 Glucuronide [periplasm]

607. Glucuronate transport in via proton symport M1 Glucuronide, periplasmatic
   M1 Glucuronide [periplasm] + H+ [periplasm] → M1 Glucuronide [cytosol] + H+ [cytosol]

608. beta-glucuronidase reaction product export Gemfibrozil M1 (4-Ring Hydroxylated Metabolite), periplasmatic
   Gemfibrozil M1 (4-Ring Hydroxylated Metabolite) [cytosol] → Gemfibrozil M1 (4-Ring Hydroxylated Metabolite) [periplasm]

609. Gemfibrozil M1 (4-Ring Hydroxylated Metabolite) diffusion extracellular to periplasm
   Gemfibrozil M1 (4-Ring Hydroxylated Metabolite) [extracellular space] ⇌ Gemfibrozil M1 (4-Ring Hydroxylated Metabolite) [periplasm]

610. beta-glucuronidase reaction product export Gemfibrozil, periplasmatic
   Gemfibrozil [cytosol] → Gemfibrozil [periplasm]

611. Gemfibrozil diffusion extracellular to periplasm
   Gemfibrozil [extracellular space] ⇌ Gemfibrozil [periplasm]

612. Guanosine diffusion extracellular to periplasm
   Guanosine [extracellular space] ⇌ Guanosine [periplasm]

613. Guanosine Transport in via Proton Symport Reversible, periplasmatic
   Guanosine [periplasm] + H+ [periplasm] ⇌ Guanosine [cytosol] + H+ [cytosol]

614. glucuronide-thiomethyl-acetaminophen conjugate diffusion extracellular to periplasm
   glucuronide-thiomethyl-acetaminophen conjugate [extracellular space] ⇌ glucuronide-thiomethyl-acetaminophen conjugate [periplasm]

615. Glucuronate transport in via proton symport glucuronide-thiomethyl-acetaminophen conjugate, periplasmatic
   glucuronide-thiomethyl-acetaminophen conjugate [periplasm] + H+ [periplasm] → glucuronide-thiomethyl-acetaminophen conjugate [cytosol] + H+ [cytosol]

616. Water diffusion extracellular to periplasm
   H2O [extracellular space] ⇌ H2O [periplasm]

617. H2O Transport via Diffusion, periplasmatic
   H2O [periplasm] ⇌ H2O [cytosol]

618. hydrogen transport, periplasmatic
   Hydrogen [cytosol] ⇌ Hydrogen [periplasm]

619. Hydrogen diffusion extracellular to periplasm
   Hydrogen [extracellular space] ⇌ Hydrogen [periplasm]

620. Hexadecanoate (n-C16:0) diffusion extracellular to periplasm
   Hexadecanoate (n-C16:0) [extracellular space] ⇌ Hexadecanoate (n-C16:0) [periplasm]

621. Hexadecanoate transport via proton symport, periplasmatic
   H+ [periplasm] + Hexadecanoate (n-C16:0) [periplasm] → H+ [cytosol] + Hexadecanoate (n-C16:0) [cytosol]

622. hexanesulfonate diffusion extracellular to periplasm
   hexanesulfonate [extracellular space] ⇌ hexanesulfonate [periplasm]

623. hexanesulfonate transport via ABC system, periplasmatic
   ATP [cytosol] + H2O [cytosol] + hexanesulfonate [periplasm] → ADP [cytosol] + H+ [cytosol] + hexanesulfonate [cytosol] + phosphate [cytosol]

624. Mercury (Hg+2) ABC transporter, periplasmatic
   ATP [cytosol] + H2O [cytosol] + Hg2+ [cytosol] → ADP [cytosol] + H+ [cytosol] + Hg2+ [periplasm] + phosphate [cytosol]

625. Hg2+ diffusion extracellular to periplasm
   Hg2+ [extracellular space] ⇌ Hg2+ [periplasm]

626. L-histidine diffusion extracellular to periplasm
   L-histidine [extracellular space] ⇌ L-histidine [periplasm]

627. Transport of L-Histidine by Y+ Transporter, periplasmatic
   L-histidine [cytosol] ⇌ L-histidine [periplasm]

628. L-histidine transport via ABC system, periplasmatic, EC 3.6.3.21
   ATP [cytosol] + H2O [cytosol] + L-histidine [periplasm] → ADP [cytosol] + H+ [cytosol] + L-histidine [cytosol] + phosphate [cytosol]

629. L histidine transport in via proton symport, periplasmatic
   H+ [periplasm] + L-histidine [periplasm] → H+ [cytosol] + L-histidine [cytosol]

630. Hesperetin 3,7-Diglucuronide diffusion extracellular to periplasm
   Hesperetin 3,7-Diglucuronide [extracellular space] ⇌ Hesperetin 3,7-Diglucuronide [periplasm]

631. Glucuronate transport in via proton symport Hesperetin 3 7-Diglucuronide, periplasmatic
   H+ [periplasm] + Hesperetin 3,7-Diglucuronide [periplasm] → H+ [cytosol] + Hesperetin 3,7-Diglucuronide [cytosol]

632. Hesperetin 3-O-Glucuronide 7-Sulfate diffusion extracellular to periplasm
   Hesperetin 3-O-Glucuronide 7-Sulfate [extracellular space] ⇌ Hesperetin 3-O-Glucuronide 7-Sulfate [periplasm]

633. Glucuronate transport in via proton symport Hesperetin 3-O-Glucuronide 7-Sulfate, periplasmatic
   H+ [periplasm] + Hesperetin 3-O-Glucuronide 7-Sulfate [periplasm] → H+ [cytosol] + Hesperetin 3-O-Glucuronide 7-Sulfate [cytosol]

634. Hesperetin 3-O-Glucuronide (Aglycone Of Hesperidin) diffusion extracellular to periplasm
   Hesperetin 3-O-Glucuronide (Aglycone Of Hesperidin) [extracellular space] ⇌ Hesperetin 3-O-Glucuronide (Aglycone Of Hesperidin) [periplasm]

635. Glucuronate transport in via proton symport Hesperetin 3-O-Glucuronide (Aglycone Of Hesperidin), periplasmatic
   H+ [periplasm] + Hesperetin 3-O-Glucuronide (Aglycone Of Hesperidin) [periplasm] → H+ [cytosol] + Hesperetin 3-O-Glucuronide (Aglycone Of Hesperidin) [cytosol]

636. beta-glucuronidase reaction product export Hesperetin 3-O-Glucuronide (Aglycone Of Hesperidin), periplasmatic
   Hesperetin 3-O-Glucuronide (Aglycone Of Hesperidin) [cytosol] → Hesperetin 3-O-Glucuronide (Aglycone Of Hesperidin) [periplasm]

637. beta-glucuronidase reaction product export Hesperetin 3-O-Sulfate, periplasmatic
   Hesperetin 3-O-Sulfate [cytosol] → Hesperetin 3-O-Sulfate [periplasm]

638. Hesperetin 3-O-Sulfate diffusion extracellular to periplasm
   Hesperetin 3-O-Sulfate [extracellular space] ⇌ Hesperetin 3-O-Sulfate [periplasm]

639. Hesperetin 7-O-Glucuronide 3-Sulfate diffusion extracellular to periplasm
   Hesperetin 7-O-Glucuronide 3-Sulfate [extracellular space] ⇌ Hesperetin 7-O-Glucuronide 3-Sulfate [periplasm]

640. Glucuronate transport in via proton symport Hesperetin 7-O-Glucuronide 3-Sulfate, periplasmatic
   H+ [periplasm] + Hesperetin 7-O-Glucuronide 3-Sulfate [periplasm] → H+ [cytosol] + Hesperetin 7-O-Glucuronide 3-Sulfate [cytosol]

641. Hesperetin 7-O-Glucuronide (Aglycone Of Hesperidin) diffusion extracellular to periplasm
   Hesperetin 7-O-Glucuronide (Aglycone Of Hesperidin) [extracellular space] ⇌ Hesperetin 7-O-Glucuronide (Aglycone Of Hesperidin) [periplasm]

642. Glucuronate transport in via proton symport Hesperetin 7-O-Glucuronide (Aglycone Of Hesperidin), periplasmatic
   H+ [periplasm] + Hesperetin 7-O-Glucuronide (Aglycone Of Hesperidin) [periplasm] → H+ [cytosol] + Hesperetin 7-O-Glucuronide (Aglycone Of Hesperidin) [cytosol]

643. beta-glucuronidase reaction product export Hesperetin 7-O-Glucuronide (Aglycone Of Hesperidin), periplasmatic
   Hesperetin 7-O-Glucuronide (Aglycone Of Hesperidin) [cytosol] → Hesperetin 7-O-Glucuronide (Aglycone Of Hesperidin) [periplasm]

644. beta-glucuronidase reaction product export Hesperetin 7-O-Sulfate, periplasmatic
   Hesperetin 7-O-Sulfate [cytosol] → Hesperetin 7-O-Sulfate [periplasm]

645. Hesperetin 7-O-Sulfate diffusion extracellular to periplasm
   Hesperetin 7-O-Sulfate [extracellular space] ⇌ Hesperetin 7-O-Sulfate [periplasm]

646. beta-glucuronidase reaction product export Hesperetin, periplasmatic
   Hesperetin [cytosol] → Hesperetin [periplasm]

647. Hesperetin diffusion extracellular to periplasm
   Hesperetin [extracellular space] ⇌ Hesperetin [periplasm]

648. Hypoxanthine diffusion extracellular to periplasm
   Hypoxanthine [extracellular space] ⇌ Hypoxanthine [periplasm]

649. Hypoxanthine transport irreversible, periplasmatic
   Hypoxanthine [periplasm] → Hypoxanthine [cytosol]

650. proton diffusion extracellular to periplasm
   H+ [extracellular space] ⇌ H+ [periplasm]

651. ibuprofen acyl glucuronide diffusion extracellular to periplasm
   ibuprofen acyl glucuronide [extracellular space] ⇌ ibuprofen acyl glucuronide [periplasm]

652. Glucuronate transport in via proton symport ibuprofen acyl glucuronide, periplasmatic
   H+ [periplasm] + ibuprofen acyl glucuronide [periplasm] → H+ [cytosol] + ibuprofen acyl glucuronide [cytosol]

653. beta-glucuronidase reaction product export ibuprofen-S, periplasmatic
   ibuprofen-S [cytosol] → ibuprofen-S [periplasm]

654. ibuprofen-S diffusion extracellular to periplasm
   ibuprofen-S [extracellular space] ⇌ ibuprofen-S [periplasm]

655. L-Idonate diffusion extracellular to periplasm
   L-Idonate [extracellular space] ⇌ L-Idonate [periplasm]

656. L-idonate transport via proton symport, reversible, periplasmatic, EC 3.6.3
   H+ [periplasm] + L-Idonate [periplasm] ⇌ H+ [cytosol] + L-Idonate [cytosol]

657. L-isoleucine diffusion extracellular to periplasm
   L-isoleucine [extracellular space] ⇌ L-isoleucine [periplasm]

658. L-isoleucine transport via ABC system, periplasmatic
   ATP [cytosol] + H2O [cytosol] + L-isoleucine [periplasm] → ADP [cytosol] + H+ [cytosol] + L-isoleucine [cytosol] + phosphate [cytosol]

659. L-isoleucine reversible transport via proton symport, periplasmatic
   H+ [periplasm] + L-isoleucine [periplasm] ⇌ H+ [cytosol] + L-isoleucine [cytosol]

660. Indomethacin Glucuronide diffusion extracellular to periplasm
   Indomethacin Glucuronide [extracellular space] ⇌ Indomethacin Glucuronide [periplasm]

661. Glucuronate transport in via proton symport Indomethacin Glucuronide, periplasmatic
   H+ [periplasm] + Indomethacin Glucuronide [periplasm] → H+ [cytosol] + Indomethacin Glucuronide [cytosol]

662. beta-glucuronidase reaction product export Indomethacin, periplasmatic
   Indomethacin [cytosol] → Indomethacin [periplasm]

663. Indomethacin diffusion extracellular to periplasm
   Indomethacin [extracellular space] ⇌ Indomethacin [periplasm]

664. indole-3-acetate diffusion extracellular to periplasm
   indole-3-acetate [extracellular space] ⇌ indole-3-acetate [periplasm]

665. Indole-3-acetate transport in via proton symport reversible, periplasmatic
   H+ [periplasm] + indole-3-acetate [periplasm] ⇌ H+ [cytosol] + indole-3-acetate [cytosol]

666. Indole diffusion extracellular to periplasm
   Indole [extracellular space] ⇌ Indole [periplasm]

667. Indole transport via proton symport, reversible, periplasmatic
   H+ [periplasm] + Indole [periplasm] ⇌ H+ [cytosol] + Indole [cytosol]

668. Inosine diffusion extracellular to periplasm
   Inosine [extracellular space] ⇌ Inosine [periplasm]

669. Inosine Transport in via Proton Symport, Reversible, periplasmatic
   H+ [periplasm] + Inosine [periplasm] ⇌ H+ [cytosol] + Inosine [cytosol]

670. Indanyl Glucuronide M1 diffusion extracellular to periplasm
   Indanyl Glucuronide M1 [extracellular space] ⇌ Indanyl Glucuronide M1 [periplasm]

671. Glucuronate transport in via proton symport Indanyl Glucuronide M1, periplasmatic
   H+ [periplasm] + Indanyl Glucuronide M1 [periplasm] → H+ [cytosol] + Indanyl Glucuronide M1 [cytosol]

672. beta-glucuronidase reaction product export Indinavir, periplasmatic
   Indinavir [cytosol] → Indinavir [periplasm]

673. Indinavir diffusion extracellular to periplasm
   Indinavir [extracellular space] ⇌ Indinavir [periplasm]

674. Isethionic acid diffusion extracellular to periplasm
   Isethionic acid [extracellular space] ⇌ Isethionic acid [periplasm]

675. isethionate transport via ABC system, periplasmatic
   ATP [cytosol] + H2O [cytosol] + Isethionic acid [periplasm] → ADP [cytosol] + H+ [cytosol] + Isethionic acid [cytosol] + phosphate [cytosol]

676. Isoniazid diffusion extracellular to periplasm
   Isoniazid [extracellular space] ⇌ Isoniazid [periplasm]

677. Isoniazid permease, periplasmatic
   Isoniazid [periplasm] ⇌ Isoniazid [cytosol]

678. Isosorbide 5-Mononitrate 2-Beta-D-Glucuronide diffusion extracellular to periplasm
   Isosorbide 5-Mononitrate 2-Beta-D-Glucuronide [extracellular space] ⇌ Isosorbide 5-Mononitrate 2-Beta-D-Glucuronide [periplasm]

679. Glucuronate transport in via proton symport Isosorbide 5-Mononitrate 2-Beta-D-Glucuronide, periplasmatic
   H+ [periplasm] + Isosorbide 5-Mononitrate 2-Beta-D-Glucuronide [periplasm] → H+ [cytosol] + Isosorbide 5-Mononitrate 2-Beta-D-Glucuronide [cytosol]

680. beta-glucuronidase reaction product export Isosorbide 5-Mononitrate, periplasmatic
   Isosorbide 5-Mononitrate [cytosol] → Isosorbide 5-Mononitrate [periplasm]

681. Isosorbide 5-Mononitrate  diffusion extracellular to periplasm
   Isosorbide 5-Mononitrate [extracellular space] ⇌ Isosorbide 5-Mononitrate [periplasm]

682. Ketoprofen Glucuronide diffusion extracellular to periplasm
   Ketoprofen Glucuronide [extracellular space] ⇌ Ketoprofen Glucuronide [periplasm]

683. Glucuronate transport in via proton symport Ketoprofen Glucuronide, periplasmatic
   H+ [periplasm] + Ketoprofen Glucuronide [periplasm] → H+ [cytosol] + Ketoprofen Glucuronide [cytosol]